Butanoate metabolism - Streptococcus agalactiae ILRI112
KEGG pathway sagr00650
Organism: Streptococcus agalactiae ILRI112 (Prokaryotes > Bacteria > Bacilli > Streptococcus)
Genes are placed on KEGG's reference pathway by orthology. The organism may not use every step.
Class: Metabolism > Carbohydrate metabolism

Reactions:
  Acetyl-CoA <=> Acetoacetyl-CoA. 2 Acetyl-CoA <=> CoA + Acetoacetyl-CoA (R00238, EC 2.3.1.9). Catalysed by acetyl-CoA C-acetyltransferase: SAIL_5830.
  Acetoacetyl-CoA + Acetyl-CoA => (S)-3-Hydroxy-3-methylglutaryl-CoA. (S)-3-Hydroxy-3-methylglutaryl-CoA + CoA <=> Acetyl-CoA + H2O + Acetoacetyl-CoA (R01978, EC 2.3.3.10). Catalysed by hydroxymethylglutaryl-CoA synthase: SAIL_13610.
  Succinate semialdehyde => Succinate. Succinate semialdehyde + NAD+ + H2O <=> Succinate + NADH + H+ (R00713, EC 1.2.1.16). Catalysed by succinate-semialdehyde dehydrogenase / glutarate-semialdehyde dehydrogenase: SAIL_12370.
  Succinate semialdehyde => Succinate. Succinate semialdehyde + NADP+ + H2O <=> Succinate + NADPH + H+ (R00714, EC 1.2.1.16, 1.2.1.79). Catalysed by succinate-semialdehyde dehydrogenase / glutarate-semialdehyde dehydrogenase: SAIL_12370.
  Propan-2-ol <=> Acetone. Propan-2-ol + NAD+ <=> Acetone + NADH + H+ (R10703, EC 1.1.1.-). Catalysed by alcohol dehydrogenase: SAIL_16900.
  Pyruvate => Acetyl-CoA. Acetyl-CoA + Formate <=> CoA + Pyruvate (R00212, EC 2.3.1.54). Catalysed by formate C-acetyltransferase: SAIL_17850.
  Pyruvate => (S)-2-Acetolactate. (S)-2-Acetolactate + CO2 <=> 2 Pyruvate (R00226, EC 2.2.1.6). Catalysed by acetolactate synthase I/II/III large subunit: SAIL_13100.
  (S)-2-Acetolactate => (R)-Acetoin. (S)-2-Acetolactate <=> (R)-Acetoin + CO2 (R02948, EC 4.1.1.5). Catalysed by acetolactate decarboxylase: SAIL_13090.
  (R)-Acetoin <=> (R,R)-Butane-2,3-diol. (R,R)-Butane-2,3-diol + NAD+ <=> (R)-Acetoin + NADH + H+ (R02946, EC 1.1.1.4). Catalysed by meso-butanediol dehydrogenase / (S,S)-butanediol dehydrogenase / diacetyl reductase: SAIL_6420.
  Diacetyl => (R)-Acetoin. (R)-Acetoin + NAD+ <=> Diacetyl + NADH + H+ (R02855, EC 1.1.1.303). Catalysed by meso-butanediol dehydrogenase / (S,S)-butanediol dehydrogenase / diacetyl reductase: SAIL_6420.
  Diacetyl => (S)-Acetoin. Diacetyl + NADH + H+ <=> (S)-Acetoin + NAD+ (R09078, EC 1.1.1.304). Catalysed by meso-butanediol dehydrogenase / (S,S)-butanediol dehydrogenase / diacetyl reductase: SAIL_6420.
  (S)-Acetoin <=> (S,S)-Butane-2,3-diol. (S,S)-Butane-2,3-diol + NAD+ <=> (S)-Acetoin + NADH + H+ (R03707, EC 1.1.1.76). Catalysed by meso-butanediol dehydrogenase / (S,S)-butanediol dehydrogenase / diacetyl reductase: SAIL_6420.
  Butanal => Butanoyl-CoA. Butanal + CoA + NAD+ <=> Butanoyl-CoA + NADH + H+ (R01172, EC 1.2.1.10). Catalysed by acetaldehyde dehydrogenase / alcohol dehydrogenase: Alcohol dehydrogenase (SAIL_900).
  (S)-3-Hydroxybutanoyl-CoA <=> Acetoacetyl-CoA. (S)-3-Hydroxybutanoyl-CoA + NAD+ <=> Acetoacetyl-CoA + NADH + H+ (R01975, EC 1.1.1.35). Catalysed by 3-hydroxyacyl-CoA dehydrogenase: 3-hydroxybutyryl-CoA dehydrogenase (SAIL_17270).
  (S)-3-Hydroxybutanoyl-CoA <=> Acetoacetyl-CoA. (S)-3-Hydroxybutanoyl-CoA + NADP+ <=> Acetoacetyl-CoA + NADPH + H+ (R01976, EC 1.1.1.157). Catalysed by 3-hydroxybutyryl-CoA dehydrogenase: 3-hydroxybutyryl-CoA dehydrogenase.
  meso-2,3-Butanediol <=> (R)-Acetoin. meso-2,3-Butanediol + NAD+ <=> (R)-Acetoin + NADH + H+ (R10505, EC 1.1.1.-). Catalysed by meso-butanediol dehydrogenase / (S,S)-butanediol dehydrogenase / diacetyl reductase: SAIL_6420.
